m9-EX_T4hcinnm_e:2.02-EX_fer_e:1.4505Context_Model (extrevaro/e-merlin): Tyrosine metabolism
Organism: Pseudomonas putida KT2440
5 reactions and 5 genes.
The model file names no subsystems; reactions are grouped by the subsystem or pathway that their identifiers have in BiGG, VMH, KEGG or MetaCyc, so a group may be only a fragment of its pathway.

1. 4 Hydroxyphenylpyruvateoxygen oxidoreductase, EC 1.13.11.27
   3-(4-Hydroxyphenyl)pyruvate + O2 → CO2 + Homogentisate C8H7O4  (cytosol)
   Genes: PP_3433

2. Homogentisateoxygen 1 2 oxidoreductase  decyclizing, EC 1.13.11.5
   Homogentisate C8H7O4 + O2 → 4 Maleylacetoacetate C8H6O6 + H+  (cytosol)
   Genes: PP_4621

3. Maleylacetoacetate isomerase, EC 5.2.1.2
   4 Maleylacetoacetate C8H6O6 → 4 Fumarylacetoacetate C8H6O6  (cytosol)
   Genes: PP_4619

4. Fumarylacetoacetase, EC 3.7.1.2
   4 Fumarylacetoacetate C8H6O6 + H2O → Acetoacetate + Fumarate + H+  (cytosol)
   Genes: PP_4620

5. 3-Hydroxy-L-tyrosine carboxy-lyase, EC 4.1.1.28
   3,4-Dihydroxy-L-phenylalanine + H+ → CO2 + Dopamine  (cytosol)
   Genes: PP_2552

Genes: PP_3433, PP_4620, PP_4621, PP_4619, PP_2552